SGB_006 (petemeng/metagenomics-best-practices): L-carnitine degradation III
Organism: an organism or community that the file does not name
4 reactions and 10 genes.

1. (S)-malate:NAD+ oxidoreductase (decarboxylating) (rxn00159_c0), EC 1.1.1.38
   NAD + L-Malate -> CO2 + Pyruvate + NADH  (cytosol)
   Genes: SGB_006__k141_12191_13 or SGB_006__k141_3894_7

2. oxaloacetate carboxy-lyase (pyruvate-forming) (rxn00162_c0), EC 1.1.1.38
   H+ + Oxaloacetate -> CO2 + Pyruvate  (cytosol)
   Genes: SGB_006__k141_12191_13 or SGB_006__k141_14946_10 or SGB_006__k141_33522_3 or SGB_006__k141_3894_7 or SGB_006__k141_41651_2 or SGB_006__k141_901_4

3. Acetaldehyde:NADP+ oxidoreductase (rxn00507_c0), EC 1.2.1.4
   H2O + NADP + Acetaldehyde -> 2 H+ + NADPH + Acetate  (cytosol)
   Genes: SGB_006__k141_37182_3 or SGB_006__k141_39141_5 or SGB_006__k141_42288_2 or SGB_006__k141_51712_1

4. 6-Oxohexanoate:NADP oxidoreductase (rxn03455_c0), EC 1.2.1.4
   H2O + NADP + 6-Oxohexanoate <-> 2 H+ + NADPH + Adipate  (cytosol)
   Genes: SGB_006__k141_37182_3 or SGB_006__k141_39141_5 or SGB_006__k141_42288_2